# Glyoxylate and dicarboxylate metabolism - Pseudomonas putida S16
KEGG pathway ppt00630
Organism: Pseudomonas putida S16 (Prokaryotes > Bacteria > other Gammaproteobacteria > Pseudomonas)
The steps and any description are KEGG's general ones. This genome's genes are matched to them by orthology.
Class: Metabolism > Carbohydrate metabolism

Glyoxylate cycle (module M00012, complete in this genome):
Step 1: Acetyl-CoA + Oxaloacetate <=> Citrate. Citrate + CoA <=> Acetyl-CoA + H2O + Oxaloacetate (R00351, EC 2.3.3.1, 2.3.3.5). Catalysed by citrate synthase: PPS_3595; 2-methylcitrate synthase: PPS_1917, PPS_2392.
Step 2: Citrate <=> cis-Aconitate. Citrate <=> cis-Aconitate + H2O (R01325, EC 4.2.1.3). Catalysed by aconitate hydratase 2 / 2-methylisocitrate dehydratase: PPS_1921, PPS_2394; aconitate hydratase A / 2-methylisocitrate dehydratase: PPS_1677.
Step 3: cis-Aconitate <=> Isocitrate. Isocitrate <=> cis-Aconitate + H2O (R01900, EC 4.2.1.3). Catalysed by aconitate hydratase 2 / 2-methylisocitrate dehydratase: PPS_1921, PPS_2394; aconitate hydratase A / 2-methylisocitrate dehydratase: PPS_1677.
Step 4: Isocitrate => Glyoxylate. Isocitrate <=> Succinate + Glyoxylate (R00479, EC 4.1.3.1). Catalysed by isocitrate/methylisocitrate lyase: PPS_3512.
Step 5: Acetyl-CoA + Glyoxylate <=> (S)-Malate. (S)-Malate + CoA <=> Acetyl-CoA + H2O + Glyoxylate (R00472, EC 2.3.3.9). Catalysed by malate synthase: PPS_0352, PPS_3217, PPS_3378.
Step 6: (S)-Malate <=> Oxaloacetate. (S)-Malate + NAD+ <=> Oxaloacetate + NADH + H+ (R00342, EC 1.1.1.37). Catalysed by malate dehydrogenase: PPS_0655.

Further reactions:
Acetyl-CoA => Acetoacetyl-CoA. 2 Acetyl-CoA <=> CoA + Acetoacetyl-CoA (R00238, EC 2.3.1.9). Catalysed by acetyl-CoA C-acetyltransferase: PPS_0581, PPS_1827, PPS_3224, PPS_4466.
(R)-3-Hydroxybutanoyl-CoA => Crotonoyl-CoA. (R)-3-Hydroxybutanoyl-CoA <=> Crotonoyl-CoA + H2O (R03027, EC 4.2.1.55). Catalysed by 3-hydroxybutyryl-CoA dehydratase: PPS_3898.
2-Phosphoglycolate => Glycolate. 2-Phosphoglycolate + H2O <=> Glycolate + Orthophosphate (R01334, EC 3.1.3.18). Catalysed by phosphoglycolate phosphatase: PPS_0056, PPS_0412, PPS_1540.
Glycolate + Oxygen <=> Glyoxylate + Hydrogen peroxide (R00475, EC 1.1.3.15). Catalysed by glycolate dehydrogenase FAD-linked subunit: PPS_3213, PPS_3374; glycolate dehydrogenase FAD-binding subunit: PPS_3214; glycolate dehydrogenase iron-sulfur subunit: PPS_3215, PPS_3376.
Hydrogen peroxide => Oxygen. 2 Hydrogen peroxide <=> Oxygen + 2 H2O (R00009, EC 1.11.1.6). Catalysed by catalase: PPS_0079, PPS_0477, PPS_2552.
Glycine => L-Serine. 5,10-Methylenetetrahydrofolate + Glycine + H2O <=> Tetrahydrofolate + L-Serine (R00945, EC 2.1.2.1). Catalysed by glycine hydroxymethyltransferase: PPS_0315, PPS_0668.
Hydroxypyruvate => D-Glycerate. D-Glycerate + NAD+ <=> Hydroxypyruvate + NADH + H+ (R01388, EC 1.1.1.29, 1.1.1.81). Catalysed by glycerate dehydrogenase: PPS_0819, PPS_2313; glyoxylate/hydroxypyruvate/2-ketogluconate reductase: PPS_4429.
Hydroxypyruvate => D-Glycerate. D-Glycerate + NADP+ <=> Hydroxypyruvate + NADPH + H+ (R01392, EC 1.1.1.79, 1.1.1.81). Catalysed by glyoxylate/hydroxypyruvate/2-ketogluconate reductase: PPS_4429.
Glycine => Ammonia. Glycine + Tetrahydrofolate + NAD+ <=> 5,10-Methylenetetrahydrofolate + Ammonia + CO2 + NADH + H+ (R01221, EC 1.4.1.27). Catalysed by glycine cleavage system P protein (glycine dehydrogenase): PPS_1017, PPS_5045; dihydrolipoyl dehydrogenase: PPS_3588, PPS_3808, PPS_5215; glycine cleavage system T protein (aminomethyltransferase): PPS_1015, PPS_5047; glycine cleavage system H protein: PPS_1018, PPS_5046.
Glyoxylate => 2-Hydroxy-3-oxopropanoate. 2 Glyoxylate <=> 2-Hydroxy-3-oxopropanoate + CO2 (R00013, EC 4.1.1.47). Catalysed by tartronate-semialdehyde synthase: PPS_3370, PPS_3701.
Formate <=> CO2. Formate + NAD+ <=> H+ + CO2 + NADH (R00519, EC 1.17.1.9). Catalysed by formate dehydrogenase major subunit: PPS_0485, PPS_0486, PPS_1796; formate dehydrogenase iron-sulfur subunit: PPS_0487, PPS_1795; formate dehydrogenase subunit delta: PPS_1797; formate dehydrogenase subunit gamma: PPS_0488, PPS_1794.
Glycolate <=> Glyoxylate. Glycolate + NADP+ <=> Glyoxylate + NADPH + H+ (R00465, EC 1.1.1.79). Catalysed by glyoxylate/hydroxypyruvate/2-ketogluconate reductase: PPS_4429.
Glycolate => Glyoxylate. Glycolate + Acceptor <=> Glyoxylate + Reduced acceptor (R00476, EC 1.1.99.14). Catalysed by glycolate dehydrogenase FAD-linked subunit: PPS_3213, PPS_3374; glycolate dehydrogenase FAD-binding subunit: PPS_3214; glycolate dehydrogenase iron-sulfur subunit: PPS_3215, PPS_3376.
Glycolate <=> Glyoxylate. Glycolate + NAD+ <=> Glyoxylate + NADH + H+ (R00717, EC 1.1.1.29). Catalysed by glycerate dehydrogenase: PPS_0819, PPS_2313.
L-Glutamate => L-Glutamine. ATP + L-Glutamate + Ammonia <=> ADP + Orthophosphate + L-Glutamine (R00253, EC 6.3.1.2). Catalysed by glutamine synthetase: PPS_2194, PPS_2779, PPS_3155, PPS_3893, PPS_4893, PPS_5036, PPS_5037, PPS_5148.
Hydroxypyruvate <=> 2-Hydroxy-3-oxopropanoate (R01394, EC 5.3.1.22). Catalysed by hydroxypyruvate isomerase: PPS_3371, PPS_3702.
D-Glycerate <=> 2-Hydroxy-3-oxopropanoate. D-Glycerate + NAD+ <=> 2-Hydroxy-3-oxopropanoate + NADH + H+ (R01745, EC 1.1.1.60). Catalysed by 2-hydroxy-3-oxopropionate reductase: PPS_3372, PPS_3703.
D-Glycerate <=> 2-Hydroxy-3-oxopropanoate. D-Glycerate + NADP+ <=> 2-Hydroxy-3-oxopropanoate + NADPH + H+ (R01747, EC 1.1.1.60). Catalysed by 2-hydroxy-3-oxopropionate reductase: PPS_3372, PPS_3703.
D-Glycerate => 2-Phospho-D-glycerate. D-Glycerate + ATP <=> 2-Phospho-D-glycerate + ADP (R08572, EC 2.7.1.165). Catalysed by glycerate 2-kinase: PPS_2748; glycerate 2-kinase: PPS_3704.
Acetate => Acetyl-CoA. ATP + Acetate + CoA <=> AMP + Diphosphate + Acetyl-CoA (R00235, EC 6.2.1.1). Catalysed by acetyl-CoA synthetase: PPS_1825, PPS_3832, PPS_4548.
(R,R)-Tartaric acid <=> Oxaloacetate. (R,R)-Tartaric acid <=> Oxaloacetate + H2O (R00339, EC 4.2.1.32). Catalysed by L(+)-tartrate dehydratase alpha subunit: PPS_2105; L(+)-tartrate dehydratase beta subunit: PPS_2104.
4-Hydroxy-2-oxoglutarate <=> Pyruvate + Glyoxylate (R00470, EC 4.1.3.42). Catalysed by 2-dehydro-3-deoxyphosphogluconate aldolase / (4S)-4-hydroxy-2-oxoglutarate aldolase: PPS_1053.
N-Formylderivatives => Formate. N-Formyl-L-glutamate + H2O <=> Formate + L-Glutamate (R00525, EC 3.5.1.68). Catalysed by N-formylglutamate deformylase: PPS_4874.
N-Formylderivatives => Formate. 10-Formyltetrahydrofolate + H2O <=> Formate + Tetrahydrofolate (R00944, EC 3.5.1.10). Catalysed by formyltetrahydrofolate deformylase: PPS_0320, PPS_3263, PPS_4288.

Compounds on the reference map, across all species:
Oxygen; CO2; Ammonia; Pyruvate; Acetyl-CoA; L-Glutamate; 2-Oxoglutarate; Hydrogen peroxide; Acetate; Oxaloacetate; Glycine; Succinate; Glyoxylate; L-Aspartate; Formate; L-Glutamine; L-Serine; Succinyl-CoA; Propanoyl-CoA; Glycerone phosphate; Butanoyl-CoA; (S)-Malate; Citrate; Glycolate; Hydroxypyruvate; 3-Phospho-D-glycerate; Oxalate; D-Glycerate; Glycolaldehyde; Isocitrate; Oxalyl-CoA; Acetoacetyl-CoA; cis-Aconitate; meso-Tartaric acid; 2-Phospho-D-glycerate; (S)-Methylmalonyl-CoA; Formyl-CoA; Crotonoyl-CoA; Pentanoyl-CoA; (R,R)-Tartaric acid; Dihydroxyfumarate; 2-Phosphoglycolate; 4-Hydroxy-2-oxoglutarate; 2-Hydroxy-3-oxopropanoate; D-Ribulose 1,5-bisphosphate; (R)-Methylmalonyl-CoA; Ethylene glycol; Mesaconate; 3-Ethylmalate; 3-Oxalomalate; 3-Propylmalate; Formyl phosphate; 2-Hydroxy-3-oxoadipate; 2-Hydroxy-3-oxosuccinate; trans-2,3-Epoxysuccinate; (R)-3-Hydroxybutanoyl-CoA; L-threo-3-Methylaspartate; L-Malyl-CoA; Iminoaspartate; L-erythro-3-Methylmalyl-CoA; 2-Methylfumaryl-CoA; N-Formylderivatives; (2S)-Ethylmalonyl-CoA; (2S)-Methylsuccinyl-CoA; D-erythro-3-Hydroxyaspartate; (2R)-Ethylmalonyl-CoA; D-Ribulose 1-phosphate

Modules complete in this genome:
Glyoxylate cycle (M00012)
Glycine cleavage system (M00621)

Related pathways:
Glycolysis / Gluconeogenesis; Citrate cycle (TCA cycle); Pentose phosphate pathway; Ascorbate and aldarate metabolism; Fatty acid degradation; Purine metabolism; Alanine, aspartate and glutamate metabolism; Glycine, serine and threonine metabolism; Cysteine and methionine metabolism; Pyruvate metabolism; Carbon fixation by Calvin cycle; Vitamin B6 metabolism; Nitrogen metabolism
